Pyrimidine catabolism in an organism or community that the file does not name
Subsystem of GCF_001424045 (apachecolab/GEM-Generation-Pipeline), a genome-scale metabolic model of an organism or community that the file does not name. It holds 5 reactions and 5 genes.
The model file names no subsystems; reactions are grouped by the subsystem or pathway that their identifiers have in BiGG, VMH, KEGG or MetaCyc, so a group may be only a fragment of its pathway.

1. Dihydropyrimidinase (5,6-dihydrouracil) (DHPM1), EC 3.5.2.2
   5,6-dihydrouracil + H2O => N-Carbamoyl-beta-alanine + H+  (cytosol)
   Genes: WP_062591991.1

2. B-ureidopropionase (UPPN), EC 3.5.1.6
   N-Carbamoyl-beta-alanine + H2O + 2 H+ => Beta-Alanine + CO2 + Ammonium  (cytosol)
   Genes: WP_062591997.1

3. Dihydropyrimidinase (dihydrothymine) (DHPM2), EC 3.5.2.2
   5,6-Dihydrothymine + H2O => 3-Ureidoisobutyrate + H+  (cytosol)
   Genes: WP_062591991.1 or WP_062596362.1

4. Dihydrouracil dehydrogenase (NADP) (DURAD), EC 1.3.1.2
   5,6-dihydrouracil + NADP+ <=> H+ + NADPH + Uracil  (cytosol)
   Genes: WP_062592003.1 and WP_062592005.1

5. Dihydrothymin dehydrogenase (NADP) (DURAD2), EC 1.3.1.2
   5,6-Dihydrothymine + NADP+ <=> H+ + NADPH + Thymine  (cytosol)
   Genes: WP_062592003.1 and WP_062592005.1